Path2Models BMID000000142612: Arginine and proline metabolism
Organism: Neisseria meningitidis serogroup B (strain NZ-05/33)
34 reactions and 21 genes.
The model assigns no subsystems; reactions are grouped by the KEGG pathway of their KEGG reaction, so a group may be only a fragment of its pathway. Arrows are two-way because the pipeline did not curate directions.

1. 2-(Nomega-L-arginino)succinate arginine-lyase (fumarate-forming), EC 4.3.2.1
   L-argininium(1+) + fumarate(2-) <=> (N(omega)-L-arginino)succinate(1-)  (intracellular)
   Genes: NMBNZ0533_0679
   KEGG R01086

2. L-Citrulline:L-aspartate ligase (AMP-forming), EC 6.3.4.5
   H(+) + diphosphate(3-) + AMP + (N(omega)-L-arginino)succinate(1-) <=> L-citrulline zwitterion + ATP + L-aspartate(1-)  (intracellular)
   Genes: NMBNZ0533_2059
   KEGG R01954

3. Carbamoyl-phosphate:L-ornithine carbamoyltransferase, EC 2.1.3.3
   H(+) + L-citrulline zwitterion + phosphate <=> L-ornithinium(1+) + carbamoyl phosphate(2-)  (intracellular)
   Genes: NMBNZ0533_1546
   KEGG R01398

4. N2-Acetyl-L-ornithine:L-glutamate N-acetyltransferase, EC 2.3.1.35
   L-ornithinium(1+) + N-acetyl-L-glutamate(2-) <=> N(2)-acetyl-L-ornithine zwitterion + L-glutamate  (intracellular)
   Genes: NMBNZ0533_0318
   KEGG R02282

5. N2-Acetyl-L-ornithine:2-oxoglutarate aminotransferase, EC 2.6.1.11
   2-oxoglutarate + N(2)-acetyl-L-ornithine zwitterion <=> 2-acetamido-5-oxopentanoate + L-glutamate  (intracellular)
   Genes: NMBNZ0533_1358
   KEGG R02283

6. N-acetyl-L-glutamate-5-semialdehyde:NADP+ 5-oxidoreductase (phosphrylating), EC 1.2.1.38
   H(+) + N-acetyl-L-gamma-glutamyl phosphate(3-) + NADPH <=> 2-acetamido-5-oxopentanoate + NADP(+) + phosphate  (intracellular)
   Genes: NMBNZ0533_0538
   KEGG R03443

7. L-Glutamate:NADP+ oxidoreductase (deaminating), EC 1.4.1.13, 1.4.1.2, 1.4.1.3, 1.4.1.4
   H2O + NADP(+) + L-glutamate <=> H(+) + NH4(+) + 2-oxoglutarate + NADPH  (intracellular)
   Genes: NMBNZ0533_1685 or NMBNZ0533_1454
   KEGG R00248

8. L-glutamate:NAD+ oxidoreductase (deaminating), EC 1.4.1.2, 1.4.1.3, 1.4.1.4
   H2O + NAD(+) + L-glutamate <=> H(+) + NADH(2-) + NH4(+) + 2-oxoglutarate  (intracellular)
   Genes: NMBNZ0533_1454 or NMBNZ0533_1685
   KEGG R00243

9. (S)-1-pyrroline-5-carboxylate:NAD+ oxidoreductase, EC 1.5.1.-, 1.5.1.12
   2 H2O + (S)-1-pyrroline-5-carboxylate + NAD(+) <=> H(+) + NADH(2-) + L-glutamate  (intracellular)
   Genes: NMBNZ0533_1849
   KEGG R00707

10. L-Glutamate:ammonia ligase (ADP-forming), EC 6.3.1.2
   H(+) + L-glutamine zwitterion + ADP + phosphate <=> NH4(+) + ATP + L-glutamate  (intracellular)
   Genes: NMBNZ0533_1886
   KEGG R00253

11. (S)-1-pyrroline-5-carboxylate:NADP+ oxidoreductase, EC 1.5.1.12
   2 H2O + (S)-1-pyrroline-5-carboxylate + NADP(+) <=> H(+) + NADPH + L-glutamate  (intracellular)
   Genes: NMBNZ0533_1849
   KEGG R00708

12. acetyl-CoA:L-glutamate N-acetyltransferase, EC 2.1.4.1, 2.3.1.1
   H(+) + CoA + N-acetyl-L-glutamate(2-) <=> acetyl-CoA(4-) + L-glutamate  (intracellular)
   Genes: NMBNZ0533_0318 or NMBNZ0533_0451
   KEGG R00259

13. L-Glutamate 5-semialdehyde:NAD+ oxidoreductase, EC 1.5.1.12
   H2O + L-glutamic 5-semialdehyde zwitterion + NAD(+) <=> 2 H(+) + NADH(2-) + L-glutamate  (intracellular)
   Genes: NMBNZ0533_1849
   KEGG R00245

14. ATP:L-glutamate 5-phosphotransferase, EC 2.7.2.11
   ATP + L-glutamate <=> L-gamma-glutamyl phosphate(2-) + ADP  (intracellular)
   Genes: NMBNZ0533_1092
   KEGG R00239

15. L-glutamate-5-semialdehyde:NADP+ 5-oxidoreductase (phosphorylating), EC 1.2.1.41
   H(+) + L-gamma-glutamyl phosphate(2-) + NADPH <=> L-glutamic 5-semialdehyde zwitterion + NADP(+) + phosphate  (intracellular)
   Genes: NMBNZ0533_1091
   KEGG R03313

16. L-Proline:NADP+ 5-oxidoreductase, EC 1.5.1.2
   2 H(+) + (S)-1-pyrroline-5-carboxylate + NADPH <=> L-proline + NADP(+)  (intracellular)
   Genes: NMBNZ0533_0056 or NMBNZ0533_1849
   KEGG R01251

17. trans-4-Hydroxy-L-proline:NADP+ 5-oxidoreductase, EC 1.5.1.12, 1.5.1.2
   H(+) + H(+) + NADPH + 1-pyrroline-3-hydroxy-5-carboxylate <=> NADP(+) + trans-4-hydroxy-L-proline zwitterion  (intracellular)
   Genes: NMBNZ0533_0056
   KEGG R03293

18. trans-4-Hydroxy-L-proline:NAD+ 5-oxidoreductase, EC 1.5.1.12, 1.5.1.2
   H(+) + H(+) + NADH(2-) + 1-pyrroline-3-hydroxy-5-carboxylate <=> NAD(+) + trans-4-hydroxy-L-proline zwitterion  (intracellular)
   Genes: NMBNZ0533_0056
   KEGG R03291

19. trans-4-Hydroxy-L-proline:(acceptor) oxidoreductase, EC 1.5.-.-, 1.5.1.12, 1.5.99.8
   H(+) + FADH2 + 1-pyrroline-3-hydroxy-5-carboxylate <=> trans-4-hydroxy-L-proline zwitterion + FAD  (intracellular)
   Genes: NMBNZ0533_0056
   KEGG R03295

20. L-Proline:NAD+ 5-oxidoreductase, EC 1.5.1.2, 1.5.99.8
   H(+) + H(+) + NADH(2-) + (S)-1-pyrroline-5-carboxylate <=> L-proline + NAD(+)  (intracellular)
   Genes: NMBNZ0533_0056 or NMBNZ0533_1849
   KEGG R01248

21. L-1-Pyrroline-3-hydroxy-5-carboxylate:NAD+ oxidoreductase, EC 1.5.1.-, 1.5.1.12
   2 H2O + NAD(+) + 1-pyrroline-3-hydroxy-5-carboxylate <=> H(+) + NADH(2-) + 4-hydroxy-L-glutamate(1-)  (intracellular)
   Genes: NMBNZ0533_1849
   KEGG R04444

22. L-1-Pyrroline-3-hydroxy-5-carboxylate:NADP+ oxidoreductase, EC 1.5.1.12
   2 H2O + NADP(+) + 1-pyrroline-3-hydroxy-5-carboxylate <=> H(+) + 4-hydroxy-L-glutamate(1-) + NADPH  (intracellular)
   Genes: NMBNZ0533_1849
   KEGG R04445

23. L-erythro-4-Hydroxyglutamate:NAD+ oxidoreductase, EC 1.5.1.12, 1.5.99.8
   H2O + L-4-hydroxyglutamate semialdehyde + NAD(+) <=> 2 H(+) + NADH(2-) + 4-hydroxy-L-glutamate(1-)  (intracellular)
   Genes: NMBNZ0533_1849
   KEGG R05051

24. L-proline:(acceptor) oxidoreductase, EC 1.5.99.8
   H(+) + AH2 + (S)-1-pyrroline-5-carboxylate <=> L-proline + an oxidized electron acceptor  (intracellular)
   Genes: NMBNZ0533_1849 or NMBNZ0533_0056
   KEGG R01253

25. R00135, EC 3.4.11.5
   H2O + a peptide <=> L-proline + a peptide  (intracellular)
   Genes: NMBNZ0533_0978
   KEGG R00135

26. L-Glutamine amidohydrolase, EC 1.4.1.13, 1.4.7.1, 3.5.1.2, 3.5.1.38, 4.3.3.6, 6.3.5.4, 6.3.5.5
   H2O + L-glutamine zwitterion <=> NH4(+) + L-glutamate  (intracellular)
   Genes: NMBNZ0533_1886
   KEGG R00256

27. R07415, EC 1.4.3.-
   gamma-L-glutamylputrescinium(1+) + H2O + dioxygen <=> gamma-glutamyl-gamma-aminobutyraldehyde + NH4(+) + hydrogen peroxide  (intracellular)
   Genes: NMBNZ0533_0658
   KEGG R07415

28. N2-Acetyl-L-ornithine amidohydrolase, EC 3.5.1.14, 3.5.1.16
   H2O + N(2)-acetyl-L-ornithine zwitterion <=> L-ornithinium(1+) + acetate  (intracellular)
   Genes: NMBNZ0533_0318
   KEGG R00669

29. ATP:N-acetyl-L-glutamate 5-phosphotransferase, EC 2.7.2.8
   ATP + N-acetyl-L-glutamate(2-) <=> N-acetyl-L-gamma-glutamyl phosphate(3-) + ADP  (intracellular)
   Genes: NMBNZ0533_1097
   KEGG R02649

30. D-4-Hydroxy-2-oxoglutarate glyoxylate-lyase, EC 4.1.1.3, 4.1.2.14, 4.1.3.16
   pyruvate + glyoxylate <=> D-4-hydroxy-2-oxoglutarate  (intracellular)
   Genes: NMBNZ0533_1381
   KEGG R00471

31. L-arginine carboxy-lyase (agmatine-forming), EC 4.1.1.19
   H(+) + L-argininium(1+) <=> CO(2) + agmatinium(2+)  (intracellular)
   Genes: NMBNZ0533_1783
   KEGG R00566

32. Agmatine amidinohydrolase, EC 3.5.3.11
   H2O + agmatinium(2+) <=> urea + putrescine  (intracellular)
   Genes: NMBNZ0533_1782
   KEGG R01157

33. S-adenosylmethioninamine:putrescine 3-aminopropyltransferase, EC 2.5.1.16
   H(+) + spermidine(3+) + 5'-S-methyl-5'-thioadenosine <=> putrescine + S-adenosylmethioninaminium  (intracellular)
   Genes: NMBNZ0533_0911
   KEGG R01920

34. S-adenosylmethioninamine:spermidine 3-aminopropyltransferase, EC 2.5.1.16, 2.5.1.22
   H(+) + 5'-S-methyl-5'-thioadenosine + spermine(4+) <=> spermidine(3+) + S-adenosylmethioninaminium  (intracellular)
   Genes: NMBNZ0533_0911
   KEGG R02869

Genes: NMBNZ0533_2059, NMBNZ0533_0679, NMBNZ0533_1454, NMBNZ0533_1685, NMBNZ0533_1886, NMBNZ0533_1849, NMBNZ0533_0911, NMBNZ0533_1546, NMBNZ0533_0318, NMBNZ0533_0451, NMBNZ0533_1097, NMBNZ0533_0538, NMBNZ0533_1358, NMBNZ0533_0056, NMBNZ0533_0978, NMBNZ0533_1381, NMBNZ0533_1783, NMBNZ0533_1782, NMBNZ0533_1092, NMBNZ0533_1091, NMBNZ0533_0658